# Lipoic acid metabolism - Chlamydia trachomatis E/C599
KEGG pathway ctec00785
Organism: Chlamydia trachomatis E/C599 (Prokaryotes > Bacteria > Chlamydiota > Chlamydia)
Genes are placed on KEGG's reference pathway by orthology. The organism may not use every step.
Class: Metabolism > Metabolism of cofactors and vitamins

Pyruvate oxidation, pyruvate => acetyl-CoA (module M00307, complete in this genome)
(1) Pyruvate + Thiamin diphosphate => 2-(alpha-Hydroxyethyl)thiamine diphosphate. Pyruvate + Thiamin diphosphate <=> 2-(alpha-Hydroxyethyl)thiamine diphosphate + CO2 (R00014, EC 1.2.4.1). Catalysed by pyruvate dehydrogenase E1 component subunit alpha: pdhA (EC599_2501); pyruvate dehydrogenase E1 component subunit beta: pdhB (EC599_2511).
(2) 2-(alpha-Hydroxyethyl)thiamine diphosphate + Enzyme N6-(lipoyl)lysine <=> [Dihydrolipoyllysine-residue acetyltransferase] S-acetyldihydrolipoyllysine + Thiamin diphosphate (R03270, EC 1.2.4.1). Catalysed by pyruvate dehydrogenase E1 component subunit alpha: pdhA; pyruvate dehydrogenase E1 component subunit beta: pdhB.
(3) [Dihydrolipoyllysine-residue acetyltransferase] S-acetyldihydrolipoyllysine => Acetyl-CoA + Enzyme N6-(dihydrolipoyl)lysine. Acetyl-CoA + Enzyme N6-(dihydrolipoyl)lysine <=> CoA + [Dihydrolipoyllysine-residue acetyltransferase] S-acetyldihydrolipoyllysine (R02569, EC 2.3.1.12). Catalysed by pyruvate dehydrogenase E2 component (dihydrolipoyllysine-residue acetyltransferase): pdhC (EC599_2521).
- Alternative to steps 1-3: Pyruvate => Acetyl-CoA. Pyruvate + CoA + NAD+ <=> Acetyl-CoA + CO2 + NADH + H+ (R00209, EC 1.2.1.104). Catalysed by pyruvate dehydrogenase E1 component subunit alpha: pdhA; pyruvate dehydrogenase E1 component subunit beta: pdhB; dihydrolipoyl dehydrogenase: lpdA (EC599_5781); pyruvate dehydrogenase E2 component (dihydrolipoyllysine-residue acetyltransferase): pdhC.
(4) Enzyme N6-(dihydrolipoyl)lysine <=> Enzyme N6-(lipoyl)lysine. Enzyme N6-(dihydrolipoyl)lysine + NAD+ <=> Enzyme N6-(lipoyl)lysine + NADH + H+ (R07618, EC 1.8.1.4). Catalysed by dihydrolipoyl dehydrogenase: lpdA.

Lipoic acid biosynthesis, plants and bacteria, octanoyl-ACP => dihydrolipoyl-E2/H (module M00881, partly present)
(1) Octanoyl-[acp] => [Lipoyl-carrier protein E2]-N6-octanoyl-L-lysine. Reaction R12427. No gene is listed for this step.
(2) [Lipoyl-carrier protein E2]-N6-octanoyl-L-lysine => Enzyme N6-(dihydrolipoyl)lysine. [Lipoyl-carrier protein E2]-N6-octanoyl-L-lysine + [Fe-S] cluster scaffold protein carrying a [4Fe-4S]2+ cluster + 2 S-Adenosyl-L-methionine + 2 Reduced [2Fe-2S] ferredoxin + 8 H+ <=> Enzyme N6-(dihydrolipoyl)lysine + [Fe-S] cluster scaffold protein + 2 Hydrogen sulfide + 4 Fe2+ + 2 L-Methionine + 2 5'-Deoxyadenosine + 2 Oxidized [2Fe-2S] ferredoxin (R12423, EC 2.8.1.8). Catalysed by lipoyl synthase: lipA (EC599_5791).
(3) From the substrate of step 1: Octanoyl-[acp] => [Glycine cleavage system H]-N6-octanoyl-L-lysine. Reaction R12428. No gene is listed for this step.
(4) [Glycine cleavage system H]-N6-octanoyl-L-lysine => Dihydrolipoylprotein. [Glycine cleavage system H]-N6-octanoyl-L-lysine + [Fe-S] cluster scaffold protein carrying a [4Fe-4S]2+ cluster + 2 S-Adenosyl-L-methionine + 2 Reduced [2Fe-2S] ferredoxin + 8 H+ <=> Dihydrolipoylprotein + [Fe-S] cluster scaffold protein + 2 Hydrogen sulfide + 4 Fe2+ + 2 L-Methionine + 2 5'-Deoxyadenosine + 2 Oxidized [2Fe-2S] ferredoxin (R12424, EC 2.8.1.8). Catalysed by lipoyl synthase: lipA.

Further reactions
- Dihydrolipoylprotein <=> Lipoylprotein. Dihydrolipoylprotein + NAD+ <=> Lipoylprotein + NADH + H+ (R03815, EC 1.8.1.4). Catalysed by dihydrolipoyl dehydrogenase: lpdA.
- 2-Oxoglutarate + Thiamin diphosphate => 3-Carboxy-1-hydroxypropyl-ThPP. 2-Oxoglutarate + Thiamin diphosphate <=> 3-Carboxy-1-hydroxypropyl-ThPP + CO2 (R00621, EC 1.2.4.2). Catalysed by 2-oxoglutarate dehydrogenase E1 component: sucA (EC599_0561).
- 3-Carboxy-1-hydroxypropyl-ThPP + Enzyme N6-(lipoyl)lysine <=> [Dihydrolipoyllysine-residue succinyltransferase] S-succinyldihydrolipoyllysine + Thiamin diphosphate (R03316, EC 1.2.4.2). Catalysed by 2-oxoglutarate dehydrogenase E1 component: sucA.
- Links Thiamin diphosphate + 3-Methyl-2-oxobutanoic acid and 2-Methyl-1-hydroxypropyl-ThPP. 3-Methyl-2-oxobutanoic acid + Thiamin diphosphate <=> 2-Methyl-1-hydroxypropyl-ThPP + CO2 (R07599, EC 1.2.4.4). Catalysed by 2-oxoisovalerate dehydrogenase E1 component: EC599_3501.
- Links 2-Methyl-1-hydroxypropyl-ThPP + Enzyme N6-(lipoyl)lysine and Thiamin diphosphate + [Dihydrolipoyllysine-residue (2-methylpropanoyl)transferase] S-(2-methylpropanoyl)dihydrolipoyllysine. 2-Methyl-1-hydroxypropyl-ThPP + Enzyme N6-(lipoyl)lysine <=> [Dihydrolipoyllysine-residue (2-methylpropanoyl)transferase] S-(2-methylpropanoyl)dihydrolipoyllysine + Thiamin diphosphate (R07600, EC 1.2.4.4). Catalysed by 2-oxoisovalerate dehydrogenase E1 component: EC599_3501.
- Links Thiamin diphosphate + 4-Methyl-2-oxopentanoate and 3-Methyl-1-hydroxybutyl-ThPP. 4-Methyl-2-oxopentanoate + Thiamin diphosphate <=> 3-Methyl-1-hydroxybutyl-ThPP + CO2 (R07601, EC 1.2.4.4). Catalysed by 2-oxoisovalerate dehydrogenase E1 component: EC599_3501.
- Links 3-Methyl-1-hydroxybutyl-ThPP + Enzyme N6-(lipoyl)lysine and Thiamin diphosphate + [Dihydrolipoyllysine-residue (2-methylpropanoyl)transferase] S-(3-methylbutanoyl)dihydrolipoyllysine. 3-Methyl-1-hydroxybutyl-ThPP + Enzyme N6-(lipoyl)lysine <=> [Dihydrolipoyllysine-residue (2-methylpropanoyl)transferase] S-(3-methylbutanoyl)dihydrolipoyllysine + Thiamin diphosphate (R07602, EC 1.2.4.4). Catalysed by 2-oxoisovalerate dehydrogenase E1 component: EC599_3501.
- Links Thiamin diphosphate + (S)-3-Methyl-2-oxopentanoic acid and 2-Methyl-1-hydroxybutyl-ThPP. (S)-3-Methyl-2-oxopentanoic acid + Thiamin diphosphate <=> 2-Methyl-1-hydroxybutyl-ThPP + CO2 (R07603, EC 1.2.4.4). Catalysed by 2-oxoisovalerate dehydrogenase E1 component: EC599_3501.
- Links 2-Methyl-1-hydroxybutyl-ThPP + Enzyme N6-(lipoyl)lysine and Thiamin diphosphate + [Dihydrolipoyllysine-residue (2-methylpropanoyl)transferase] S-(2-methylbutanoyl)dihydrolipoyllysine. 2-Methyl-1-hydroxybutyl-ThPP + Enzyme N6-(lipoyl)lysine <=> [Dihydrolipoyllysine-residue (2-methylpropanoyl)transferase] S-(2-methylbutanoyl)dihydrolipoyllysine + Thiamin diphosphate (R07604, EC 1.2.4.4). Catalysed by 2-oxoisovalerate dehydrogenase E1 component: EC599_3501.
- [Dihydrolipoyllysine-residue succinyltransferase] S-glutaryldihydrolipoyllysine => Enzyme N6-(dihydrolipoyl)lysine + Glutaryl-CoA. Glutaryl-CoA + Enzyme N6-(dihydrolipoyl)lysine <=> CoA + [Dihydrolipoyllysine-residue succinyltransferase] S-glutaryldihydrolipoyllysine (R02571, EC 2.3.1.61). Catalysed by 2-oxoglutarate dehydrogenase E2 component (dihydrolipoamide succinyltransferase): sucB (EC599_0571), sucB_1 (EC599_4121).
- [Dihydrolipoyllysine-residue succinyltransferase] S-succinyldihydrolipoyllysine => Succinyl-CoA + Enzyme N6-(dihydrolipoyl)lysine. Succinyl-CoA + Enzyme N6-(dihydrolipoyl)lysine <=> CoA + [Dihydrolipoyllysine-residue succinyltransferase] S-succinyldihydrolipoyllysine (R02570, EC 2.3.1.61). Catalysed by 2-oxoglutarate dehydrogenase E2 component (dihydrolipoamide succinyltransferase): sucB, sucB_1.
- (R)-Lipoate => Lipoyl-AMP. ATP + (R)-Lipoate <=> Diphosphate + Lipoyl-AMP (R07770, EC 6.3.1.20). Catalysed by lipoate---protein ligase: lplA (EC599_2911), lplA_1 (EC599_5191).
- Octanoic acid => [Lipoyl-carrier protein E2]-N6-octanoyl-L-lysine. ATP + Octanoic acid + Lipoyl-carrier protein E2 <=> [Lipoyl-carrier protein E2]-N6-octanoyl-L-lysine + AMP + Diphosphate (R12429, EC 6.3.1.20). Catalysed by lipoate---protein ligase: lplA, lplA_1.
- (R)-Lipoate => Lipoylprotein. ATP + (R)-Lipoate + Glycine cleavage system H <=> Lipoylprotein + AMP + Diphosphate (R12433, EC 6.3.1.20). Catalysed by lipoate---protein ligase: lplA, lplA_1.
- Dihydrolipoate => Dihydrolipoyl-AMP. ATP + Dihydrolipoate <=> Dihydrolipoyl-AMP + Diphosphate (R12434). Catalysed by lipoate---protein ligase: lplA, lplA_1.
- (R)-Lipoate => Enzyme N6-(lipoyl)lysine. ATP + (R)-Lipoate + Lipoyl-carrier protein E2 <=> Enzyme N6-(lipoyl)lysine + AMP + Diphosphate (R12449, EC 6.3.1.20). Catalysed by lipoate---protein ligase: lplA, lplA_1.

Other genes on the map
- gcsH (EC599_2881): glycine cleavage system H protein [K02437]

Modules complete in this genome
- Pyruvate oxidation, pyruvate => acetyl-CoA (M00307)
